Pathway: Metabolic pathways - Halomonas binhaiensis (part 6 of 9)
KEGG pathway hbh01100
Organism: Halomonas binhaiensis (Prokaryotes > Bacteria > other Gammaproteobacteria > Halomonas)
Genes are placed on KEGG's reference pathway by orthology. The organism may not use every step.

Further reactions
  3-Oxo-OPC4-CoA <=> (+)-7-Isojasmonic acid CoA. (+)-7-Isojasmonic acid CoA + Acetyl-CoA <=> CoA + 3-Oxo-OPC4-CoA (R07899, EC 2.3.1.16). Catalysed by acetyl-CoA acyltransferase: fadA.
  Acetoacetyl-CoA <=> (R)-3-Hydroxybutanoyl-CoA. (R)-3-Hydroxybutanoyl-CoA + NADP+ <=> Acetoacetyl-CoA + NADPH + H+ (R01977, EC 1.1.1.36). Catalysed by acetoacetyl-CoA reductase: phbB (E4T21_18580).
  2-Oxoglutarate <=> L-Glutamate. L-Glutamate + NADP+ + H2O <=> 2-Oxoglutarate + Ammonia + NADPH + H+ (R00248, EC 1.4.1.13). Catalysed by glutamate synthase (NADPH) large chain: gltB (E4T21_03220); glutamate synthase (NADPH) small chain: E4T21_03225.
  D-Erythrose 4-phosphate + Glycerone phosphate <=> Sedoheptulose 1,7-bisphosphate. Sedoheptulose 1,7-bisphosphate <=> Glycerone phosphate + D-Erythrose 4-phosphate (R01829, EC 4.1.2.13). Catalysed by fructose-bisphosphate aldolase, class II: E4T21_18865; fructose-bisphosphate aldolase, class I: E4T21_18840.
  5'-Methylthioadenosine <=> 5-Methylthio-D-ribose. 5'-Methylthioadenosine + H2O <=> Adenine + 5-Methylthio-D-ribose (R01401, EC 3.2.2.9). Catalysed by adenosylhomocysteine nucleosidase: mtnN.
  5-Methylthio-D-ribose <=> S-Methyl-5-thio-D-ribose 1-phosphate. ATP + 5-Methylthio-D-ribose <=> ADP + S-Methyl-5-thio-D-ribose 1-phosphate (R04143, EC 2.7.1.100). Catalysed by 5-methylthioribose kinase: mtnK (E4T21_12575).
  5'-Methylthioadenosine <=> S-Methyl-5-thio-D-ribose 1-phosphate. 5'-Methylthioadenosine + Orthophosphate <=> Adenine + S-Methyl-5-thio-D-ribose 1-phosphate (R01402, EC 2.4.2.28). Catalysed by purine-nucleoside/S-methyl-5'-thioadenosine phosphorylase / adenosine deaminase: pgeF.
  trans-Anhydromevalonate 5-phosphate <=> Isopentenyl phosphate. trans-Anhydromevalonate 5-phosphate <=> Isopentenyl phosphate + CO2 (R12895, EC 4.1.1.126). Catalysed by flavin prenyltransferase: E4T21_07955.
  2-Phosphoglycolate <=> Glycolate. 2-Phosphoglycolate + H2O <=> Glycolate + Orthophosphate (R01334, EC 3.1.3.18). Catalysed by phosphoglycolate phosphatase: E4T21_05315, E4T21_07345.
  Glycolate + Oxygen <=> Glyoxylate + Hydrogen peroxide (R00475, EC 1.1.3.15). Catalysed by glycolate dehydrogenase FAD-linked subunit: glcD (E4T21_15860); glycolate dehydrogenase FAD-binding subunit: glcE (E4T21_15865); glycolate dehydrogenase iron-sulfur subunit: glcF (E4T21_15870).
  Glyoxylate + L-Glutamate <=> 2-Oxoglutarate + Glycine. Glycine + 2-Oxoglutarate <=> Glyoxylate + L-Glutamate (R00372, EC 2.6.1.44). Catalysed by alanine-glyoxylate transaminase / serine-glyoxylate transaminase / serine-pyruvate transaminase: E4T21_15820.
  Glyoxylate <=> Glycine. L-Alanine + Glyoxylate <=> Pyruvate + Glycine (R00369, EC 2.6.1.44). Catalysed by alanine-glyoxylate transaminase / serine-glyoxylate transaminase / serine-pyruvate transaminase: E4T21_15820.
  Hydroxypyruvate <=> D-Glycerate. D-Glycerate + NADP+ <=> Hydroxypyruvate + NADPH + H+ (R01392, EC 1.1.1.79, 1.1.1.81). Catalysed by glyoxylate/hydroxypyruvate reductase: E4T21_15350.
  Demethylmenaquinol <=> Menaquinol. Demethylmenaquinol + S-Adenosyl-L-methionine <=> Menaquinol + S-Adenosyl-L-homocysteine (R09736, EC 2.1.1.163). Catalysed by demethylmenaquinone methyltransferase / 2-methoxy-6-polyprenyl-1,4-benzoquinol methylase: ubiE.
  D-Xylulose <=> D-Xylulose 5-phosphate. ATP + D-Xylulose <=> ADP + D-Xylulose 5-phosphate (R01639, EC 2.7.1.17). Catalysed by xylulokinase: xylB (E4T21_18340).
  p-Tolualdehyde <=> Toluate. p-Tolualdehyde + NADP+ + H2O <=> Toluate + NADPH + H+ (R05289, EC 1.2.1.28). Catalysed by benzaldehyde dehydrogenase (NAD): E4T21_09785.
  2-Methylbenzaldehyde <=> o-Toluate. 2-Methylbenzaldehyde + NADP+ + H2O <=> o-Toluate + NADPH + H+ (R05663, EC 1.2.1.28). Catalysed by benzaldehyde dehydrogenase (NAD): E4T21_09785.
  3-Methylbenzaldehyde <=> m-Methylbenzoate. 3-Methylbenzaldehyde + NADP+ + H2O <=> m-Methylbenzoate + NADPH + H+ (R05664, EC 1.2.1.28). Catalysed by benzaldehyde dehydrogenase (NAD): E4T21_09785.
  Phenylacetic acid <=> Phenylacetyl-CoA. ATP + Phenylacetic acid + CoA <=> AMP + Diphosphate + Phenylacetyl-CoA (R02539, EC 6.2.1.30). Catalysed by phenylacetate-CoA ligase: E4T21_12475.
  5-Carboxy-2-pentenoyl-CoA <=> (3S)-3-Hydroxyadipyl-CoA. 5-Carboxy-2-pentenoyl-CoA + H2O <=> (3S)-3-Hydroxyadipyl-CoA (R06942, EC 4.2.1.17). Catalysed by 3-hydroxyacyl-CoA dehydrogenase / enoyl-CoA hydratase / 3-hydroxybutyryl-CoA epimerase / enoyl-CoA isomerase: fadB.
  (3S)-3-Hydroxyadipyl-CoA <=> 3-Oxoadipyl-CoA. (3S)-3-Hydroxyadipyl-CoA + NAD+ <=> 3-Oxoadipyl-CoA + NADH + H+ (R06941, EC 1.1.1.157, 1.1.1.35). Catalysed by 3-hydroxybutyryl-CoA dehydrogenase: E4T21_13495; 3-hydroxyacyl-CoA dehydrogenase / enoyl-CoA hydratase / 3-hydroxybutyryl-CoA epimerase / enoyl-CoA isomerase: fadB.
  3-Oxoadipyl-CoA <=> Succinyl-CoA. Succinyl-CoA + Acetyl-CoA <=> CoA + 3-Oxoadipyl-CoA (R00829, EC 2.3.1.16). Catalysed by acetyl-CoA acyltransferase: fadA.
  Coproporphyrin III <=> Fe-coproporphyrin III. Fe-coproporphyrin III + 2 H+ <=> Coproporphyrin III + Fe2+ (R11329, EC 4.99.1.9). Catalysed by protoporphyrin/coproporphyrin ferrochelatase: E4T21_03485.
  D-Mannose 6-phosphate <=> D-Mannose 1-phosphate (R01818, EC 5.4.2.8). Catalysed by phosphomannomutase / phosphoglucomutase: E4T21_02800.
  Sirohydrochlorin <=> Siroheme. Siroheme + 2 H+ <=> Fe2+ + Sirohydrochlorin (R02864, EC 4.99.1.4). Catalysed by uroporphyrin-III C-methyltransferase / precorrin-2 dehydrogenase / sirohydrochlorin ferrochelatase: cobA.
  N-Acetyl-L-citrulline <=> L-Citrulline. N-Acetyl-L-citrulline + H2O <=> Acetate + L-Citrulline (R09107, EC 3.5.1.16). Catalysed by acetylornithine deacetylase: E4T21_11705, argE.
  Anthraniloyl-CoA <=> 2-Methylquinolin-4-ol. Anthraniloyl-CoA + 2 Malonyl-CoA <=> 2-Methylquinolin-4-ol + 3 CO2 + 3 CoA (R12049, EC 2.3.1.-). Catalysed by acyl carrier protein: E4T21_02400, E4T21_02405, acpP (E4T21_07385).
  Indoleglycerol phosphate <=> Indole. Indoleglycerol phosphate <=> Indole + D-Glyceraldehyde 3-phosphate (R02340, EC 4.2.1.20). Catalysed by tryptophan synthase alpha chain: E4T21_13920; tryptophan synthase beta chain: trpB.
  Acetate <=> Acetyl-CoA. ATP + Acetate + CoA <=> AMP + Diphosphate + Acetyl-CoA (R00235, EC 6.2.1.1). Catalysed by acetyl-CoA synthetase: E4T21_06940, acs (E4T21_16055).
  L-Gulonate <=> L-Gulono-1,4-lactone. L-Gulono-1,4-lactone + H2O <=> L-Gulonate (R02933, EC 3.1.1.17). Catalysed by gluconolactonase: E4T21_04975, E4T21_15925.
  5,10-Methylenetetrahydrofolate <=> 5-Methyltetrahydrofolate. 5-Methyltetrahydrofolate + NAD+ <=> 5,10-Methylenetetrahydrofolate + NADH + H+ (R07168, EC 1.5.1.54). Catalysed by methylenetetrahydrofolate reductase (NADH): metF (E4T21_18760).
  L-4-Hydroxyphenylglycine + L-Arginine + L-Serine <=> Nocardicin G. 5 ATP + 3 L-4-Hydroxyphenylglycine + L-Arginine + L-Serine + H2O <=> 5 AMP + 5 Diphosphate + Nocardicin G + L-4-Hydroxyphenylglycyl-L-arginine (R10880). Catalysed by MbtH protein: E4T21_01015.
  2-[(2-Aminoethylcarbamoyl)methyl]-2-hydroxybutanedioate <=> 2-[(L-Alanin-3-ylcarbamoyl)methyl]-3-(2-aminoethylcarbamoyl)-2-hydroxypropanoate. ATP + 2-[(2-Aminoethylcarbamoyl)methyl]-2-hydroxybutanedioate + L-2,3-Diaminopropanoate <=> AMP + Diphosphate + 2-[(L-Alanin-3-ylcarbamoyl)methyl]-3-(2-aminoethylcarbamoyl)-2-hydroxypropanoate (R12311, EC 6.3.2.55). Catalysed by 2-[(L-alanin-3-ylcarbamoyl)methyl]-3-(2-aminoethylcarbamoyl)-2-hydroxypropanoate/diaminobutyryl-citryl-ethanolamine synthase: E4T21_15090.
  2-[(L-Alanin-3-ylcarbamoyl)methyl]-3-(2-aminoethylcarbamoyl)-2-hydroxypropanoate <=> Staphyloferrin B. ATP + 2-[(L-Alanin-3-ylcarbamoyl)methyl]-3-(2-aminoethylcarbamoyl)-2-hydroxypropanoate + 2-Oxoglutarate <=> AMP + Diphosphate + Staphyloferrin B (R12312, EC 6.3.2.56). Catalysed by staphyloferrin B/achromobactin synthase: E4T21_15080.
  Thiamin monophosphate <=> Thiamine. Thiamin monophosphate + H2O <=> Thiamine + Orthophosphate (R02135, EC 3.1.3.100). Catalysed by ribosome biogenesis GTPase / thiamine phosphate phosphatase: rsgA (E4T21_04840).
  2-trans,6-trans-Farnesal <=> Farnesoic acid. 2-trans,6-trans-Farnesal + NAD+ + H2O <=> Farnesoic acid + NADH + H+ (R08146, EC 1.2.1.3). Catalysed by aldehyde dehydrogenase (NAD+): E4T21_05150, E4T21_17460.
  5-Hydroxyisourate <=> 5-Hydroxy-2-oxo-4-ureido-2,5-dihydro-1H-imidazole-5-carboxylate. 5-Hydroxyisourate + H2O <=> 5-Hydroxy-2-oxo-4-ureido-2,5-dihydro-1H-imidazole-5-carboxylate (R06601, EC 3.5.2.17). Catalysed by 5-hydroxyisourate hydrolase: uraH (E4T21_15775).
  (S)-Allantoin <=> Allantoate. (S)-Allantoin + H2O <=> Allantoate (R02425, EC 3.5.2.5). Catalysed by allantoinase: puuE (E4T21_15745).
  Maleic acid <=> Fumarate (R01087, EC 5.2.1.1). Catalysed by maleate isomerase: E4T21_15700.
  L-Threonine <=> 2-Oxobutanoate. L-Threonine <=> 2-Oxobutanoate + Ammonia (R00996, EC 4.3.1.19). Catalysed by threonine dehydratase: E4T21_13895, eutB, ilvA.
  Ammonia <=> L-Glutamine. ATP + L-Glutamate + Ammonia <=> ADP + Orthophosphate + L-Glutamine (R00253, EC 6.3.1.2). Catalysed by glutamine synthetase: E4T21_11655, E4T21_11720, glnA (E4T21_19880).
  Very-long-chain acyl-CoA <=> Very-long-chain alpha-carboxyacyl-CoA. ATP + Very-long-chain acyl-CoA + HCO3- <=> ADP + Orthophosphate + Very-long-chain alpha-carboxyacyl-CoA (R13256, EC 6.4.1.-). Catalysed by acetyl-CoA/propionyl-CoA/long-chain acyl-CoA carboxylase, biotin carboxylase, biotin carboxyl carrier protein: E4T21_06190.
  (2R)-3-Sulfolactate <=> 3-Sulfopyruvate. (2R)-3-Sulfolactate + NAD+ <=> 3-Sulfopyruvate + NADH + H+ (R07136, EC 1.1.1.37). Catalysed by malate dehydrogenase: E4T21_04360.
  3-Oxopropanoate <=> Acetyl-CoA. 3-Oxopropanoate + CoA + NAD+ <=> Acetyl-CoA + CO2 + NADH + H+ (R00705, EC 1.2.1.18, 1.2.1.27). Catalysed by malonate-semialdehyde dehydrogenase (acetylating) / methylmalonate-semialdehyde dehydrogenase: E4T21_16040, E4T21_19395, E4T21_20140.
  3-Oxopropanoate <=> Acetyl-CoA. 3-Oxopropanoate + CoA + NADP+ <=> Acetyl-CoA + CO2 + NADPH + H+ (R00706, EC 1.2.1.18). Catalysed by malonate-semialdehyde dehydrogenase (acetylating) / methylmalonate-semialdehyde dehydrogenase: E4T21_16040, E4T21_19395, E4T21_20140.
  D-Tagaturonate <=> D-Altronate. D-Altronate + NAD+ <=> D-Tagaturonate + NADH + H+ (R02555, EC 1.1.1.58). Catalysed by tagaturonate reductase: E4T21_11205.
  Acetoacetate <=> (R)-3-Hydroxybutanoate. (R)-3-Hydroxybutanoate + NAD+ <=> Acetoacetate + NADH + H+ (R01361, EC 1.1.1.30). Catalysed by 3-hydroxybutyrate dehydrogenase: E4T21_10190.
  3-Aminopropanal <=> beta-Alanine. 3-Aminopropanal + NAD+ + H2O <=> beta-Alanine + NADH + H+ (R00904, EC 1.2.1.3). Catalysed by aldehyde dehydrogenase (NAD+): E4T21_05150, E4T21_17460.
  8-Amino-7-(carboxyamino)nonanoate <=> Dethiobiotin. 8-Amino-7-(carboxyamino)nonanoate + ATP <=> Dethiobiotin + ADP + Orthophosphate (R12934, EC 6.3.3.3). Catalysed by dethiobiotin synthetase: bioD.
  S-Adenosyl-L-homocysteine <=> L-Homocysteine. S-Adenosyl-L-homocysteine + H2O <=> Adenosine + L-Homocysteine (R00192, EC 3.13.2.1). Catalysed by adenosylhomocysteinase: E4T21_18815.
  1D-myo-Inositol 3-phosphate <=> myo-Inositol. 1D-myo-Inositol 3-phosphate + H2O <=> myo-Inositol + Orthophosphate (R01187, EC 3.1.3.25). Catalysed by myo-inositol-1(or 4)-monophosphatase: E4T21_17775.
  L-Arginine <=> Agmatine. L-Arginine <=> Agmatine + CO2 (R00566, EC 4.1.1.19). Catalysed by arginine decarboxylase: speA (E4T21_01465).
  N4-Acetylaminobutanal <=> 4-Acetamidobutanoate. N4-Acetylaminobutanal + NAD+ + H2O <=> 4-Acetamidobutanoate + NADH + H+ (R05050, EC 1.2.1.3). Catalysed by aldehyde dehydrogenase (NAD+): E4T21_05150, E4T21_17460.
  (S)-Malate <=> Pyruvate + CO2. (S)-Malate + NADP+ <=> Pyruvate + CO2 + NADPH + H+ (R00216, EC 1.1.1.40). Catalysed by malate dehydrogenase (oxaloacetate-decarboxylating)(NADP+): E4T21_03180.
  D-Galactose <=> alpha-D-Galactose (R10619, EC 5.1.3.3). Catalysed by aldose 1-epimerase: E4T21_11100.
  sn-Glycerol 3-phosphate <=> 1-Acyl-sn-glycerol 3-phosphate. sn-Glycerol 3-phosphate + Acyl-CoA <=> 1-Acyl-sn-glycerol 3-phosphate + CoA (R00851, EC 2.3.1.15). Catalysed by glycerol-3-phosphate O-acyltransferase: plsB (E4T21_16075).
  1-Acyl-sn-glycerol 3-phosphate <=> Phosphatidate. Phosphatidate + CoA <=> 1-Acyl-sn-glycerol 3-phosphate + Acyl-CoA (R02241, EC 2.3.1.51). Catalysed by 1-acyl-sn-glycerol-3-phosphate acyltransferase: E4T21_02060.
  (S)-1-Pyrroline-5-carboxylate <=> L-Proline. L-Proline + NAD+ <=> (S)-1-Pyrroline-5-carboxylate + NADH + H+ (R01248, EC 1.5.1.2). Catalysed by pyrroline-5-carboxylate reductase: E4T21_19770.
  D-glycero-alpha-D-manno-Heptose 1,7-bisphosphate <=> D-glycero-alpha-D-manno-Heptose 1-phosphate. D-glycero-alpha-D-manno-Heptose 1,7-bisphosphate + H2O <=> D-glycero-alpha-D-manno-Heptose 1-phosphate + Orthophosphate (R09771, EC 3.1.3.83). Catalysed by D-glycero-D-manno-heptose 1,7-bisphosphate phosphatase: gmhB.
  Prephenate <=> Phenylpyruvate. Prephenate <=> Phenylpyruvate + H2O + CO2 (R01373, EC 4.2.1.51). Catalysed by chorismate mutase / prephenate dehydratase: pheA.
  Phenylpyruvate <=> L-Phenylalanine. L-Phenylalanine + 2-Oxoglutarate <=> Phenylpyruvate + L-Glutamate (R00694, EC 2.6.1.1, 2.6.1.9). Catalysed by aspartate aminotransferase: E4T21_00680; aspartate aminotransferase: E4T21_08465; histidinol-phosphate aminotransferase: E4T21_00295.
  Prephenate <=> 3-(4-Hydroxyphenyl)pyruvate. Prephenate + NAD+ <=> 3-(4-Hydroxyphenyl)pyruvate + CO2 + NADH + H+ (R01728, EC 1.3.1.12). Catalysed by cyclohexadieny/prephenate dehydrogenase / 3-phosphoshikimate 1-carboxyvinyltransferase: E4T21_10960.
  4-Aminobutanoate <=> Succinate semialdehyde. 4-Aminobutanoate + 2-Oxoglutarate <=> Succinate semialdehyde + L-Glutamate (R01648, EC 2.6.1.19). Catalysed by 5-aminovalerate/4-aminobutyrate aminotransferase: gabT.
  Succinate semialdehyde <=> Succinate. Succinate semialdehyde + NAD+ + H2O <=> Succinate + NADH + H+ (R00713, EC 1.2.1.16). Catalysed by succinate-semialdehyde dehydrogenase / glutarate-semialdehyde dehydrogenase: E4T21_05745, E4T21_07880.
  Succinate semialdehyde <=> Succinate. Succinate semialdehyde + NADP+ + H2O <=> Succinate + NADPH + H+ (R00714, EC 1.2.1.16, 1.2.1.79). Catalysed by succinate-semialdehyde dehydrogenase / glutarate-semialdehyde dehydrogenase: E4T21_05745, E4T21_07880.
  Benzaldehyde <=> Benzoate. Benzaldehyde + NAD+ + H2O <=> Benzoate + NADH + H+ (R01419, EC 1.2.1.28). Catalysed by benzaldehyde dehydrogenase (NAD): E4T21_09785.
  L-Ornithine <=> D-Ornithine (R00672, EC 5.1.1.10). Catalysed by amino-acid racemase: E4T21_13475; amino-acid racemase: alr.
  L-Arogenate <=> L-Phenylalanine. L-Arogenate <=> L-Phenylalanine + H2O + CO2 (R00691, EC 4.2.1.51). Catalysed by chorismate mutase / prephenate dehydratase: pheA.
  O-Acetyl-L-serine + Hydrogen sulfide <=> L-Cysteine. O-Acetyl-L-serine + Hydrogen sulfide <=> L-Cysteine + Acetate (R00897, EC 2.5.1.47). Catalysed by cysteine synthase: cysK (E4T21_06500), E4T21_21070.
  Nitrite <=> Ammonia. Ammonia + 3 NADP+ + 2 H2O <=> Nitrite + 3 NADPH + 3 H+ (R00789, EC 1.7.1.4). Catalysed by nitrite reductase [NAD(P)H] large subunit: E4T21_13830.
  D-Glucose 1-phosphate <=> D-Glucose 6-phosphate (R08639, EC 5.4.2.2). Catalysed by phosphoglucomutase: E4T21_01145; phosphomannomutase / phosphoglucomutase: E4T21_02800.
  Hexadecanoic acid <=> Palmitoyl-CoA. ATP + Hexadecanoic acid + CoA <=> AMP + Palmitoyl-CoA + Diphosphate (R01280, EC 6.2.1.3). Catalysed by long-chain-fatty-acid---CoA ligase: E4T21_06865.
  D-Ribose 5-phosphate <=> 5-Phospho-alpha-D-ribose 1-diphosphate. ATP + D-Ribose 5-phosphate <=> AMP + 5-Phospho-alpha-D-ribose 1-diphosphate (R01049, EC 2.7.6.1). Catalysed by ribose-phosphate pyrophosphokinase: E4T21_11800.
  2-Oxoadipate <=> Glutaryl-CoA. 2-Oxoadipate + CoA + NAD+ <=> Glutaryl-CoA + CO2 + NADH + H+ (R01933, EC 1.2.1.-). Catalysed by dihydrolipoyl dehydrogenase: lpdA; 2-oxoglutarate dehydrogenase E2 component (dihydrolipoamide succinyltransferase): odhB.
  3-Dehydroshikimate <=> 3,4-Dihydroxybenzoate. 3-Dehydroshikimate <=> 3,4-Dihydroxybenzoate + H2O (R01627, EC 4.2.1.118). Catalysed by 3-dehydroshikimate dehydratase: E4T21_16375.
  Cadaverine <=> N-Hydroxycadaverine. Cadaverine + FADH2 + Oxygen <=> N-Hydroxycadaverine + FAD + H2O (R13598, EC 1.14.13.-). Catalysed by putrescine/cadaverine/1,3-diaminopropane N-hydroxylase: E4T21_15005.
  Malonyl-[acyl-carrier protein] + Hexadecanoyl-[acp] <=> 3-Oxostearoyl-[acp]. Hexadecanoyl-[acp] + Malonyl-[acyl-carrier protein] <=> 3-Oxostearoyl-[acp] + Acyl-carrier protein + CO2 (R07762, EC 2.3.1.179, 2.3.1.41). Catalysed by 3-oxoacyl-[acyl-carrier-protein] synthase I: fabB, E4T21_02345; 3-oxoacyl-[acyl-carrier-protein] synthase II: E4T21_02330, fabF.
  3-Oxostearoyl-[acp] <=> (3R)-3-Hydroxyoctadecanoyl-[acyl-carrier protein]. 3-Oxostearoyl-[acp] + NADPH + H+ <=> (3R)-3-Hydroxyoctadecanoyl-[acyl-carrier protein] + NADP+ (R07763, EC 1.1.1.100). Catalysed by 3-oxoacyl-[acyl-carrier protein] reductase: fabG, E4T21_06790, E4T21_09590, E4T21_12045, E4T21_12295.
  (3R)-3-Hydroxyoctadecanoyl-[acyl-carrier protein] <=> (2E)-Octadecenoyl-[acp]. (3R)-3-Hydroxyoctadecanoyl-[acyl-carrier protein] <=> (2E)-Octadecenoyl-[acp] + H2O (R07764, EC 2.3.1.-, 4.2.1.-). Catalysed by 3-hydroxyacyl-[acyl-carrier-protein] dehydratase: fabZ.
  Retinol <=> Retinal. Retinol + NAD+ <=> Retinal + NADH + H+ (R02124, EC 1.1.1.1). Catalysed by S-(hydroxymethyl)glutathione dehydrogenase / alcohol dehydrogenase: E4T21_03690, E4T21_12395; alcohol dehydrogenase, propanol-preferring: adhP (E4T21_15520).
  CoA <=> Acyl-carrier protein. CoA + Apo-[acyl-carrier protein] <=> Adenosine 3',5'-bisphosphate + Acyl-carrier protein (R01625, EC 2.7.8.7). Catalysed by holo-[acyl-carrier protein] synthase: E4T21_07560.
  Pantetheine 4'-phosphate <=> Dephospho-CoA. Dephospho-CoA + H2O <=> Pantetheine 4'-phosphate + AMP (R03036, EC 3.6.1.9). Catalysed by nucleoside triphosphate diphosphatase: mazG (E4T21_07585).
  Acetyl-CoA <=> Malonyl-CoA. Malonyl-CoA <=> Acetyl-CoA + CO2 (R00233, EC 4.1.1.9). Catalysed by malonyl-CoA decarboxylase: E4T21_06255, E4T21_17315.
  Acetoacetyl-CoA <=> Acetoacetate. Succinyl-CoA + Acetoacetate <=> Succinate + Acetoacetyl-CoA (R00410, EC 2.8.3.5). Catalysed by 3-oxoacid CoA-transferase subunit A: E4T21_10215; 3-oxoacid CoA-transferase subunit B: E4T21_10210.
  Acetoacetyl-CoA <=> (S)-3-Hydroxybutanoyl-CoA. (S)-3-Hydroxybutanoyl-CoA + NADP+ <=> Acetoacetyl-CoA + NADPH + H+ (R01976, EC 1.1.1.157). Catalysed by 3-hydroxybutyryl-CoA dehydrogenase: E4T21_13495.
  (S)-3-Hydroxybutanoyl-CoA <=> (R)-3-Hydroxybutanoyl-CoA (R03276, EC 5.1.2.3). Catalysed by 3-hydroxyacyl-CoA dehydrogenase / enoyl-CoA hydratase / 3-hydroxybutyryl-CoA epimerase / enoyl-CoA isomerase: fadB.
  (R)-3-Hydroxybutanoyl-CoA <=> Poly-beta-hydroxybutyrate. n (R)-3-Hydroxybutanoyl-CoA <=> Poly-beta-hydroxybutyrate + n CoA (R04254, EC 2.3.1.304). Catalysed by poly[(R)-3-hydroxyalkanoate] polymerase subunit PhaC: phaC (E4T21_05225).
  Crotonoyl-CoA <=> Butanoyl-CoA. Butanoyl-CoA + NAD+ <=> Crotonoyl-CoA + NADH + H+ (R01171, EC 1.3.1.44). Catalysed by enoyl-[acyl-carrier protein] reductase / trans-2-enoyl-CoA reductase (NAD+): E4T21_17680.
  3-Oxopropanoate <=> beta-Alanine. L-Alanine + 3-Oxopropanoate <=> Pyruvate + beta-Alanine (R00907, EC 2.6.1.18). Catalysed by beta-alanine--pyruvate transaminase: E4T21_20135.
  Propanoyl-CoA <=> Propanoyl phosphate. Propanoyl-CoA + Orthophosphate <=> Propanoyl phosphate + CoA (R00921, EC 2.3.1.8). Catalysed by phosphate acetyltransferase: pta; phosphate acetyltransferase: pta.
  Methylmalonate <=> (R)-Methylmalonyl-CoA. Methylmalonate + CoA + ATP <=> (R)-Methylmalonyl-CoA + AMP + Diphosphate (R03383, EC 6.2.1.-). Catalysed by malonyl-CoA/methylmalonyl-CoA synthetase: E4T21_06260, E4T21_17320.
  Propanoyl-CoA <=> 2-Methylacetoacetyl-CoA. Propanoyl-CoA + Acetyl-CoA <=> CoA + 2-Methylacetoacetyl-CoA (R00927, EC 2.3.1.16). Catalysed by acetyl-CoA acyltransferase: fadA.
  Propanoyl-CoA <=> Enzyme N6-(S-propyldihydrolipoyl)lysine. Propanoyl-CoA + Enzyme N6-(dihydrolipoyl)lysine <=> CoA + Enzyme N6-(S-propyldihydrolipoyl)lysine (R10998, EC 2.3.1.168). Catalysed by 2-oxoisovalerate dehydrogenase E2 component (dihydrolipoyl transacylase): E4T21_08905.
  2,5-Dichloro-4-oxohex-2-enedioate <=> 2,5-Dichloro-carboxymethylenebut-2-en-4-olide. 2,5-Dichloro-carboxymethylenebut-2-en-4-olide + H2O <=> 2,5-Dichloro-4-oxohex-2-enedioate (R06835, EC 3.1.1.45). Catalysed by carboxymethylenebutenolidase: E4T21_16810.
  L-Glutamate <=> L-Glutamine. L-Glutamine + H2O <=> L-Glutamate + Ammonia (R00256, EC 3.5.1.2, 6.3.5.5). Catalysed by glutaminase: E4T21_10570; carbamoyl-phosphate synthase large subunit: carB; carbamoyl-phosphate synthase small subunit: carA.
  2-Oxoglutaramate <=> 2-Oxoglutarate. 2-Oxoglutaramate + H2O <=> 2-Oxoglutarate + Ammonia (R00269, EC 3.5.1.3). Catalysed by omega-amidase: E4T21_08935.
  L-Glutamate <=> D-Glutamate (R00260, EC 5.1.1.3). Catalysed by glutamate racemase: E4T21_05890.
  2-Oxoglutarate <=> L-Glutamate. 2 L-Glutamate + NADP+ <=> L-Glutamine + 2-Oxoglutarate + NADPH + H+ (R00114, EC 1.4.1.13). Catalysed by glutamate synthase (NADPH) large chain: gltB; glutamate synthase (NADPH) small chain: E4T21_03225.
  L-Glutamate <=> (S)-1-Pyrroline-5-carboxylate. (S)-1-Pyrroline-5-carboxylate + NAD+ + 2 H2O <=> L-Glutamate + NADH + H+ (R00707, EC 1.2.1.88). Catalysed by RHH-type transcriptional regulator, proline utilization regulon repressor / proline dehydrogenase / delta 1-pyrroline-5-carboxylate dehydrogenase: putA.
  2-Oxoglutarate <=> L-Glutamate. L-Glutamate + NAD+ + H2O <=> 2-Oxoglutarate + Ammonia + NADH + H+ (R00243, EC 1.4.1.2). Catalysed by glutamate dehydrogenase: E4T21_05900.
  Glyoxylate <=> 2-Hydroxy-3-oxopropanoate. 2 Glyoxylate <=> 2-Hydroxy-3-oxopropanoate + CO2 (R00013, EC 4.1.1.47). Catalysed by tartronate-semialdehyde synthase: gcl (E4T21_15675).
  Glyoxylate <=> Glycolate. Glycolate + NADP+ <=> Glyoxylate + NADPH + H+ (R00465, EC 1.1.1.79). Catalysed by glyoxylate/hydroxypyruvate reductase: E4T21_15350.
  (4R)-4-Hydroxy-2-oxoglutarate <=> L-erythro-4-Hydroxyglutamate. L-erythro-4-Hydroxyglutamate + 2-Oxoglutarate <=> (4R)-4-Hydroxy-2-oxoglutarate + L-Glutamate (R05052, EC 2.6.1.1). Catalysed by aspartate aminotransferase: E4T21_00680; aspartate aminotransferase: E4T21_08465.
  L-erythro-4-Hydroxyglutamate <=> L-1-Pyrroline-3-hydroxy-5-carboxylate. L-1-Pyrroline-3-hydroxy-5-carboxylate + NAD+ + 2 H2O <=> L-erythro-4-Hydroxyglutamate + NADH + H+ (R04444, EC 1.2.1.88). Catalysed by RHH-type transcriptional regulator, proline utilization regulon repressor / proline dehydrogenase / delta 1-pyrroline-5-carboxylate dehydrogenase: putA.
  L-erythro-4-Hydroxyglutamate <=> L-1-Pyrroline-3-hydroxy-5-carboxylate. L-1-Pyrroline-3-hydroxy-5-carboxylate + NADP+ + 2 H2O <=> L-erythro-4-Hydroxyglutamate + NADPH + H+ (R04445, EC 1.2.1.88). Catalysed by RHH-type transcriptional regulator, proline utilization regulon repressor / proline dehydrogenase / delta 1-pyrroline-5-carboxylate dehydrogenase: putA.
  L-erythro-4-Hydroxyglutamate <=> L-4-Hydroxyglutamate semialdehyde. L-erythro-4-Hydroxyglutamate + NADH + H+ <=> L-4-Hydroxyglutamate semialdehyde + NAD+ + H2O (R05051, EC 1.2.1.88). Catalysed by RHH-type transcriptional regulator, proline utilization regulon repressor / proline dehydrogenase / delta 1-pyrroline-5-carboxylate dehydrogenase: putA.
  Glyoxylate <=> Glycolate. Glycolate + Acceptor <=> Glyoxylate + Reduced acceptor (R00476, EC 1.1.99.14). Catalysed by glycolate dehydrogenase FAD-linked subunit: glcD; glycolate dehydrogenase FAD-binding subunit: glcE; glycolate dehydrogenase iron-sulfur subunit: glcF.
  L-Serine + Glyoxylate <=> Glycine + Hydroxypyruvate. L-Serine + Pyruvate <=> Hydroxypyruvate + L-Alanine (R00585, EC 2.6.1.51). Catalysed by alanine-glyoxylate transaminase / serine-glyoxylate transaminase / serine-pyruvate transaminase: E4T21_15820.
  Glycolaldehyde <=> Glycolate. Glycolaldehyde + NAD+ + H2O <=> Glycolate + NADH + H+ (R01333, EC 1.2.1.21). Catalysed by lactaldehyde dehydrogenase / glycolaldehyde dehydrogenase: E4T21_09570, aldA (E4T21_09955).
  Hydroxypyruvate <=> 2-Hydroxy-3-oxopropanoate (R01394, EC 5.3.1.22). Catalysed by hydroxypyruvate isomerase: E4T21_05005, hyi (E4T21_15670), E4T21_17630.
  Pyruvate <=> (S)-Lactate. (S)-Lactate + 2 Ferricytochrome c <=> Pyruvate + 2 Ferrocytochrome c + 2 H+ (R00196, EC 1.1.2.3). Catalysed by L-lactate dehydrogenase (cytochrome): E4T21_06590.
  Acetate <=> Acetyl-CoA. ATP + Acetate + CoA <=> ADP + Acetyl-CoA + Orthophosphate (R00229, EC 6.2.1.13). Catalysed by acetate---CoA ligase (ADP-forming): E4T21_12925.
  Acetate <=> Acetyl adenylate. ATP + Acetate <=> Diphosphate + Acetyl adenylate (R00316, EC 6.2.1.1). Catalysed by acetyl-CoA synthetase: E4T21_06940, acs.
  Acetyl adenylate <=> Acetyl-CoA. Acetyl adenylate + CoA <=> AMP + Acetyl-CoA (R00236, EC 6.2.1.1). Catalysed by acetyl-CoA synthetase: E4T21_06940, acs.
  Acetaldehyde <=> Acetate. Acetaldehyde + NAD+ + H2O <=> Acetate + NADH + H+ (R00710, EC 1.2.1.3). Catalysed by aldehyde dehydrogenase (NAD+): E4T21_05150, E4T21_17460.
  Acetaldehyde <=> Acetate. Acetaldehyde + NADP+ + H2O <=> Acetate + NADPH + H+ (R00711, EC 1.2.1.-). Catalysed by aldehyde dehydrogenase: E4T21_15525.
  Methylphosphonate <=> alpha-D-Ribose 1-methylphosphonate 5-triphosphate. ATP + Methylphosphonate <=> alpha-D-Ribose 1-methylphosphonate 5-triphosphate + Adenine (R10185, EC 2.7.8.37). Catalysed by alpha-D-ribose 1-methylphosphonate 5-triphosphate synthase subunit PhnL: phnL (E4T21_02165); alpha-D-ribose 1-methylphosphonate 5-triphosphate synthase subunit PhnI: E4T21_02150; alpha-D-ribose 1-methylphosphonate 5-triphosphate synthase subunit PhnG: phnG (E4T21_02140).
  alpha-D-Ribose 1-methylphosphonate 5-triphosphate <=> alpha-D-Ribose 1-methylphosphonate 5-phosphate. alpha-D-Ribose 1-methylphosphonate 5-triphosphate + H2O <=> alpha-D-Ribose 1-methylphosphonate 5-phosphate + Diphosphate (R10186, EC 3.6.1.63). Catalysed by alpha-D-ribose 1-methylphosphonate 5-triphosphate diphosphatase: E4T21_02170.
  alpha-D-Ribose 1-methylphosphonate 5-phosphate <=> alpha-D-Ribose 1,2-cyclic phosphate 5-phosphate. alpha-D-Ribose 1-methylphosphonate 5-phosphate + S-Adenosyl-L-methionine + Reduced acceptor <=> alpha-D-Ribose 1,2-cyclic phosphate 5-phosphate + Methane + L-Methionine + 5'-Deoxyadenosine + Acceptor (R10204, EC 4.7.1.1). Catalysed by alpha-D-ribose 1-methylphosphonate 5-phosphate C-P lyase: E4T21_02155.
  alpha-D-Ribose 1,2-cyclic phosphate 5-phosphate <=> D-Ribose 1,5-bisphosphate. alpha-D-Ribose 1,2-cyclic phosphate 5-phosphate + H2O <=> D-Ribose 1,5-bisphosphate (R10205, EC 3.1.4.55). Catalysed by phosphoribosyl 1,2-cyclic phosphate phosphodiesterase: phnP (E4T21_02180).
  D-Ribose 1,5-bisphosphate <=> 5-Phospho-alpha-D-ribose 1-diphosphate. D-Ribose 1,5-bisphosphate + ATP <=> 5-Phospho-alpha-D-ribose 1-diphosphate + ADP (R06836, EC 2.7.4.23). Catalysed by ribose 1,5-bisphosphokinase: phnN (E4T21_02175).
  Methylglyoxal <=> Pyruvate. Methylglyoxal + NAD+ + H2O <=> Pyruvate + NADH + H+ (R00203, EC 1.2.1.22). Catalysed by lactaldehyde dehydrogenase / glycolaldehyde dehydrogenase: E4T21_09570, aldA.
  Pyruvate <=> (R)-Lactate. (R)-Lactate + 2 Ferricytochrome c <=> Pyruvate + 2 Ferrocytochrome c + 2 H+ (R00197, EC 1.1.2.4). Catalysed by D-lactate dehydrogenase (cytochrome): E4T21_20875.
  Acetyl phosphate <=> Acetate. Acetyl phosphate + H2O <=> Acetate + Orthophosphate (R00317, EC 3.6.1.7). Catalysed by acylphosphatase: E4T21_10110.
  Pyruvate <=> Acetyl-CoA. Pyruvate + CoA + NAD+ <=> Acetyl-CoA + CO2 + NADH + H+ (R00209, EC 1.2.1.104). Catalysed by pyruvate dehydrogenase E1 component: aceE (E4T21_16100); dihydrolipoyl dehydrogenase: lpdA; pyruvate dehydrogenase E2 component (dihydrolipoyllysine-residue acetyltransferase): aceF (E4T21_16095).
  Pyruvate <=> (R)-Lactate. (R)-Lactate + Acceptor <=> Pyruvate + Reduced acceptor (R00297, EC 1.1.99.6). Catalysed by D-lactate dehydrogenase: E4T21_18680.
  Pyruvate <=> (R)-Lactate. (R)-Lactate + NAD+ <=> Pyruvate + NADH + H+ (R00704, EC 1.1.1.28). Catalysed by D-lactate dehydrogenase: E4T21_15355.
  Pyruvate <=> L-Cysteine. L-Cysteine + H2O <=> Hydrogen sulfide + Pyruvate + Ammonia (R00782, EC 4.4.1.13). Catalysed by cysteine-S-conjugate beta-lyase: E4T21_18595.
  L-Cystine <=> Thiocysteine. L-Cystine + H2O <=> Pyruvate + Ammonia + Thiocysteine (R02408, EC 4.4.1.13). Catalysed by cysteine-S-conjugate beta-lyase: E4T21_18595.
  L-Cysteate <=> 3-Sulfopyruvate. L-Cysteate + 2-Oxoglutarate <=> 3-Sulfopyruvate + L-Glutamate (R02433, EC 2.6.1.1). Catalysed by aspartate aminotransferase: E4T21_00680; aspartate aminotransferase: E4T21_08465.
